Terpenoid backbone biosynthesis in Thermus scotoductus SA-01
Subsystem of KBase model GCF_000187005.1, a genome-scale metabolic model of Thermus scotoductus SA-01. It holds 13 reactions and 9 genes.
The model file names no subsystems; reactions are grouped by the subsystem or pathway that their identifiers have in BiGG, VMH, KEGG or MetaCyc, so a group may be only a fragment of its pathway.

- NADPH + H+ + 1-Hydroxy-2-methyl-2-butenyl 4-diphosphate => H2O + NADP + DMAPP in the cytosol. dimethyallyl diphosphate:NADP+ oxidoreductase (EC 1.17.1.2), encoded by TSC_RS02250. KEGG R07219.
- Isopentenyldiphosphate <=> DMAPP in the cytosol. Isopentenyl-diphosphate delta3-delta2-isomerase (EC 5.3.3.2), encoded by TSC_RS06320. KEGG R01123.
- Isopentenyldiphosphate + DMAPP => PPi + H+ + Geranyldiphosphate in the cytosol. Dimethylallyl-diphosphate:isopentenyl-diphosphate (EC 2.5.1.1), encoded by TSC_RS10835 and TSC_RS02265. KEGG R01658.
- Isopentenyldiphosphate + Geranyldiphosphate => PPi + H+ + Farnesyldiphosphate in the cytosol. Geranyl-diphosphate:isopentenyl-diphosphate geranyltrans-transferase (EC 2.5.1.10), encoded by TSC_RS10835 and TSC_RS02265. KEGG R02003.
- Isopentenyldiphosphate + Farnesyldiphosphate => PPi + H+ + Geranylgeranyl diphosphate in the cytosol. trans,trans-Farnesyl-diphosphate:isopentenyl-diphosphate farnesyltranstransferase (EC 2.5.1.29), encoded by TSC_RS10835 or TSC_RS02265. KEGG R02061.
- 8 Isopentenyldiphosphate + Farnesyldiphosphate <=> 8 PPi + 8 H+ + Bactoprenyl diphosphate in the cytosol. Undecaprenyl diphosphate synthase (EC 2.5.1.31), encoded by TSC_RS00900.
- NADP + 2-C-methyl-D-erythritol4-phosphate <=> NADPH + H+ + 1-deoxy-D-xylulose5-phosphate in the cytosol. 1-Deoxy-D-xylulose-5-phosphate isomeroreductase (EC 1.1.1.267), encoded by TSC_RS08325. KEGG R05688.
- NADH + H+ + 1-Hydroxy-2-methyl-2-butenyl 4-diphosphate => H2O + NAD + DMAPP in the cytosol. 1-hydroxy-2-methyl-2-(E)-butenyl 4-diphosphate reductase (dmpp) (EC 1.17.1.2), encoded by TSC_RS02250. KEGG R08210.
- NADH + H+ + 1-Hydroxy-2-methyl-2-butenyl 4-diphosphate => H2O + NAD + Isopentenyldiphosphate in the cytosol. isopentenyl-diphosphate:NAD+ oxidoreductase (EC 1.17.1.2), encoded by TSC_RS02250. KEGG R08209.
- CTP + 2-C-methyl-D-erythritol4-phosphate <=> PPi + 4--cytidine5-diphospho-2-C-methyl-D-erythritol in the cytosol. CTP: 2-C-Methyl-D-erythritol 4-phosphate cytidylyltransferase (EC 2.7.7.60), encoded by TSC_RS01635. KEGG R05633.
- ATP + 4--cytidine5-diphospho-2-C-methyl-D-erythritol <=> ADP + H+ + 2-phospho-4--cytidine5-diphospho-2-C-methyl-D-erythritol in the cytosol. ATP:4-(Cytidine 5'-diphospho)-2-C-methyl-D-erythritol 2-phosphotransferase (EC 2.7.1.148), encoded by TSC_RS01640. KEGG R05634.
- 2-phospho-4--cytidine5-diphospho-2-C-methyl-D-erythritol <=> CMP + 2-C-methyl-D-erythritol2-4-cyclodiphosphate in the cytosol. 2-Phospho-4-(cytidine 5'-diphospho)-2-C-methyl-D-erythritol CMP-lyase (cyclizing) (EC 4.6.1.12), encoded by TSC_RS00200. KEGG R05637.
- NADPH + H+ + 1-Hydroxy-2-methyl-2-butenyl 4-diphosphate => H2O + NADP + Isopentenyldiphosphate in the cytosol. isopentenyl-diphosphate:NAD(P)+ oxidoreductase (EC 1.17.1.2), encoded by TSC_RS02250. KEGG R05884.